Reactions with no subsystem in Escherichia coli
Subsystem of Escherichia coli str. K-12 substr. MG1655 (BT287/gem_fork), a genome-scale metabolic model of Escherichia coli. It holds 2 reactions.

- 0.000223 10-Formyltetrahydrofolate [cytosol] + 2.6e-05 [2Fe-2S] iron-sulfur cluster [cytosol] + 0.000223 2-Octaprenyl-6-hydroxyphenol [cytosol] + 0.00026 [4Fe-4S] iron-sulfur cluster [cytosol] + 0.513689 L-Alanine [cytosol] + 0.000223 S-Adenosyl-L-methionine [cytosol] + 0.295792 L-Arginine [cytosol] + 0.241055 L-Asparagine [cytosol] + 0.241055 L-Aspartate [cytosol] + 75.5522 ATP [cytosol] + 2e-06 Biotin [cytosol] + 0.005205 Calcium [cytosol] + 0.005205 Chloride [cytosol] + 0.000576 CoA [cytosol] + 2.5e-05 Co2+ [cytosol] + 0.133508 CTP [cytosol] + 0.000709 Copper [cytosol] + 0.09158 L-Cysteine [cytosol] + 0.026166 DATP [cytosol] + 0.027017 DCTP [cytosol] + 0.027017 DGTP [cytosol] + 0.026166 DTTP [cytosol] + 0.000223 FAD [cytosol] + 0.006715 Fe2+ [cytosol] + 0.007808 Iron (Fe3+) [cytosol] + 0.26316 L-Glutamine [cytosol] + 0.26316 L-Glutamate [cytosol] + 0.612638 Glycine [cytosol] + 0.215096 GTP [cytosol] + 70.0288 H2O [cytosol] + 0.094738 L-Histidine [cytosol] + 0.290529 L-Isoleucine [cytosol] + 0.195193 Potassium [cytosol] + 0.019456 KDO(2)-lipid IV(A) [extracellular space] + 0.450531 L-Leucine [cytosol] + 0.343161 L-Lysine [cytosol] + 0.153686 L-Methionine [cytosol] + 0.008675 Magnesium [cytosol] + 0.000223 5,10-Methylenetetrahydrofolate [cytosol] + 0.000691 Manganese [cytosol] + 7e-06 Molybdate [cytosol] + 0.013894 Two disacharide linked murein units, pentapeptide crosslinked tetrapeptide (A2pm->D-ala) (middle of chain) [periplasm] + 0.001831 NAD+ [cytosol] + 0.000447 NADP+ [cytosol] + 0.013013 Ammonium [cytosol] + 0.000323 Nickel [cytosol] + 0.063814 Phosphatidylethanolamine (dihexadecanoyl, n-C16:0) [periplasm] + 0.075214 Phosphatidylethanolamine (dihexadec-9enoyl, n-C16:1) [periplasm] + 0.185265 L-Phenylalanine [cytosol] + 0.000223 Protoheme [cytosol] + 0.221055 L-Proline [cytosol] + 0.000223 Pyridoxal 5'-phosphate [cytosol] + 0.000223 Riboflavin [cytosol] + 0.215792 L-Serine [cytosol] + 0.000223 Siroheme [cytosol] + 0.004338 Sulfate [cytosol] + 9.8e-05 Succinyl-CoA [cytosol] + 0.000223 5,6,7,8-Tetrahydrofolate [cytosol] + 0.000223 Thiamine diphosphate [cytosol] + 0.253687 L-Threonine [cytosol] + 0.056843 L-Tryptophan [cytosol] + 0.137896 L-Tyrosine [cytosol] + 5.5e-05 Undecaprenyl diphosphate [cytosol] + 0.144104 UTP [cytosol] + 0.423162 L-Valine [cytosol] + 0.000341 Zinc [cytosol] -> 75.3772 ADP [cytosol] + 75.3772 H+ [cytosol] + 75.3732 Phosphate [cytosol] + 0.773903 Diphosphate [cytosol]. E. coli biomass objective function (iML1515) - core - with 75.37 GAM estimate, no gene assigned.
- 0.000223 10-Formyltetrahydrofolate [cytosol] + 0.000223 2-Demethylmenaquinol 8 [cytosol] + 2.5e-05 [2Fe-2S] iron-sulfur cluster [cytosol] + 0.000248 [4Fe-4S] iron-sulfur cluster [cytosol] + 0.000223 5-Methyltetrahydrofolate [cytosol] + 0.000279 Acetyl-CoA [cytosol] + 0.000223 Adenosylcobalamin [cytosol] + 0.499149 L-Alanine [cytosol] + 0.000223 S-Adenosyl-L-methionine [cytosol] + 0.28742 L-Arginine [cytosol] + 0.234232 L-Asparagine [cytosol] + 0.234232 L-Aspartate [cytosol] + 75.5522 ATP [cytosol] + 2e-06 Biotin [cytosol] + 0.004952 Calcium [cytosol] + 0.000223 Chorismate [cytosol] + 0.004952 Chloride [cytosol] + 0.002944 Cardiolipin (tetrahexadecanoyl, n-C16:0) [periplasm] + 0.00229 Cardiolipin (tetrahexadec-9-enoyl, n-C16:1) [periplasm] + 0.00118 Cardiolipin (tetraoctadec-11-enoyl, n-C18:1) [periplasm] + 0.000168 CoA [cytosol] + 2.4e-05 Co2+ [cytosol] + 0.008151 Core oligosaccharide lipid A [extracellular space] + 0.129799 CTP [cytosol] + 0.000674 Copper [cytosol] + 0.088988 L-Cysteine [cytosol] + 0.024805 DATP [cytosol] + 0.025612 DCTP [cytosol] + 0.025612 DGTP [cytosol] + 0.024805 DTTP [cytosol] + 0.000223 Enterochelin [cytosol] + 0.000223 FAD [cytosol] + 0.006388 Fe2+ [cytosol] + 0.007428 Iron (Fe3+) [cytosol] + 0.255712 L-Glutamine [cytosol] + 0.255712 L-Glutamate [cytosol] + 0.595297 Glycine [cytosol] + 0.154187 Glycogen [cytosol] + 0.000223 Reduced glutathione [cytosol] + 0.209121 GTP [cytosol] + 70.0288 H2O [cytosol] + 0.000223 Heme O [cytosol] + 0.092056 L-Histidine [cytosol] + 0.282306 L-Isoleucine [cytosol] + 0.18569 Potassium [cytosol] + 0.437778 L-Leucine [cytosol] + 3e-06 Lipoate (protein bound) [cytosol] + 0.333448 L-Lysine [cytosol] + 3.1e-05 Malonyl CoA [cytosol] + 0.149336 L-Methionine [cytosol] + 0.008253 Magnesium [cytosol] + 0.000223 5,10-Methylenetetrahydrofolate [cytosol] + 0.000658 Manganese [cytosol] + 7e-06 Molybdate [cytosol] + 7e-06 Molybdopterin cytosine dinucleotide [cytosol] + 7e-06 Molybdopterin guanine dinucleotide [cytosol] + 0.000223 Menaquinol 8 [cytosol] + 0.001345 Two linked disacharide tripeptide murein units (uncrosslinked, middle of chain) [periplasm] + 0.000605 Two disacharide linked murein units, tripeptide crosslinked tetrapeptide (A2pm->D-ala) (middle of chain) [periplasm] + 0.005381 Two linked disacharide tetrapeptide murein units (uncrosslinked, middle of chain) [periplasm] + 0.005448 Two disacharide linked murein units, tetrapeptide corsslinked tetrapeptide (A2pm->D-ala) (middle of chain) [periplasm] + 0.000673 Three disacharide linked murein units (tetrapeptide crosslinked tetrapeptide (A2pm->D-ala) & tetrapeptide corsslinked tetrapeptide (A2pm->D-ala)) (middle of chain) [periplasm] + 0.001787 NAD+ [cytosol] + 4.5e-05 NADH [cytosol] + 0.000112 NADP+ [cytosol] + 0.000335 NADPH [cytosol] + 0.012379 Ammonium [cytosol] + 0.000307 Nickel [cytosol] + 0.044164 Phosphatidylethanolamine (dihexadecanoyl, n-C16:0) [periplasm] + 0.03435 Phosphatidylethanolamine (dihexadec-9enoyl, n-C16:1) [periplasm] + 0.017704 Phosphatidylethanolamine (dioctadec-11-enoyl, n-C18:1) [periplasm] + 0.010599 Phosphatidylglycerol (dihexadecanoyl, n-C16:0) [periplasm] + 0.008244 Phosphatidylglycerol (dihexadec-9-enoyl, n-C16:1) [periplasm] + 0.004249 Phosphatidylglycerol (dioctadec-11-enoyl, n-C18:1) [periplasm] + 0.180021 L-Phenylalanine [cytosol] + 0.000223 Protoheme [cytosol] + 0.214798 L-Proline [cytosol] + 0.03327 Putrescine [cytosol] + 0.000223 Pyridoxal 5'-phosphate [cytosol] + 0.000223 Ubiquinol-8 [cytosol] + 0.000223 Riboflavin [cytosol] + 0.209684 L-Serine [cytosol] + 0.000223 Siroheme [cytosol] + 0.004126 Sulfate [cytosol] + 0.006744 Spermidine [cytosol] + 9.8e-05 Succinyl-CoA [cytosol] + 0.000223 5,6,7,8-Tetrahydrofolate [cytosol] + 0.000223 Thiamine diphosphate [cytosol] + 0.246506 L-Threonine [cytosol] + 0.055234 L-Tryptophan [cytosol] + 0.133993 L-Tyrosine [cytosol] + 5.5e-05 Undecaprenyl diphosphate [cytosol] + 0.140101 UTP [cytosol] + 0.411184 L-Valine [cytosol] + 0.000324 Zinc [cytosol] -> 75.3772 ADP [cytosol] + 75.3772 H+ [cytosol] + 75.3732 Phosphate [cytosol] + 0.749831 Diphosphate [cytosol]. E. coli biomass objective function (iML1515) - WT - with 75.37 GAM estimate, no gene assigned.